One subsystem of P3_A10 (Mvgnu/glyclact), a genome-scale metabolic model of an organism or community that the file does not name: 8 reactions and 2 genes.
The model file names no subsystems; reactions are grouped by the subsystem or pathway that their identifiers have in BiGG, VMH, KEGG or MetaCyc, so a group may be only a fragment of its pathway.

- Choline sulfate + H2O -> Choline + H+ + Sulfate in the cytosol. CHOLINE-SULFATASE-RXN (EC 3.1.6.6), encoded by HBJIPAMK_03860.
- L-Carnitine + Nicotinamide adenine dinucleotide -> 3 dehydrocarnitine + H+ + Nicotinamide adenine dinucleotide - reduced in the cytosol. Carnitine 3 dehydrogenase, no gene assigned.
- 3 dehydrocarnitine + Succinyl-CoA -> 3 dehydrocarnitine coenzyme A + Succinate in the cytosol. 3 oxoacid CoA transferase  Succinyl CoA dehydrocarnitine, no gene assigned.
- Coenzyme A + 3 dehydrocarnitine coenzyme A <-> Acetyl-CoA + Glycine betaine coenzyme A in the cytosol. Glycine betaine CoA C acetyltransferase, no gene assigned.
- Glycine betaine coenzyme A + H2O -> Coenzyme A + Glycine betaine + H+ in the cytosol. Glycine betaine CoA thioesterase, no gene assigned.
- Glycine betaine + H2O + O2 -> N,N-Dimethylglycine + Formaldehyde + Hydrogen peroxide in the cytosol. Glycine betaine demethylase, no gene assigned.
- N,N-Dimethylglycine + H2O + Nicotinamide adenine dinucleotide <-> Formaldehyde + H+ + Nicotinamide adenine dinucleotide - reduced + Sarcosine in the cytosol. Dimethylglycine dehydrogenase, no gene assigned.
- Putrescine + Pyruvate -> 4-Aminobutanal + L-Alanine in the cytosol. Putrescine Transaminase  pyruvate, encoded by HBJIPAMK_05234.

Genes: HBJIPAMK_03860, HBJIPAMK_05234

Subsystem: Alternate Carbon and Nitrogen source, Amines and Polyamines Metabolism